One subsystem of Path2Models BMID000000142277, a genome-scale metabolic model of Lactococcus lactis subsp. cremoris UC509.9: 3 reactions and 4 genes.
The model assigns no subsystems; reactions are grouped by the KEGG pathway of their KEGG reaction, so a group may be only a fragment of its pathway. Arrows are two-way because the pipeline did not curate directions.

1. O3-acetyl-L-serine:hydrogen-sulfide 2-amino-2-carboxyethyltransferase, EC 2.5.1.47, 2.5.1.49, 2.5.1.65, 4.2.99.8
   acetate + L-cysteine zwitterion <-> O-acetyl-L-serine zwitterion + hydrogen sulfide  (intracellular)
   Genes: uc509_0539 or uc509_0795

2. acetyl-CoA:L-serine O-acetyltransferase, EC 2.3.1.30
   CoA + O-acetyl-L-serine zwitterion <-> acetyl-CoA(4-) + L-serine  (intracellular)
   Genes: uc509_1811

3. Succinyl-CoA:L-homoserine O-succinyltransferase, EC 2.3.1.46
   CoA + O-succinyl-L-homoserinate(1-) <-> L-homoserine zwitterion + succinyl-CoA(5-)  (intracellular)
   Genes: uc509_1895

Genes: uc509_0539, uc509_0795, uc509_1811, uc509_1895

Subsystem: Sulfur metabolism